Ubiquinone and other terpenoid-quinone biosynthesis in Enterococcus faecalis TX1322
Subsystem of AGORA 1.03 Enterococcus faecalis TX1322, a genome-scale metabolic model of Enterococcus faecalis TX1322. It holds 7 reactions and 7 genes.

reaction | equation | compartment | EC | gene rule | PMID
isochorismate synthase | chorismate <=> Isochorismate | cytosol | 5.4.4.2 | 525278.3.peg.2343 | -
2-succinyl-5-enolpyruvyl-6-hydroxy-3-cyclohexene-1-carboxylic-acid synthase | 2-Oxoglutarate + proton + Isochorismate => 2-Succinyl-5-enolpyruvyl-6-hydroxy-3-cyclohexene-1-carboxylate + carbon dioxide | cytosol | - | 525278.3.peg.2342 | -
O-succinylbenzoate-CoA synthase | 2-Succinyl-6-hydroxy-2,4-cyclohexadiene-1-carboxylate => Water + o-Succinylbenzoate | cytosol | 4.2.1.113 | 525278.3.peg.2340 | -
o-succinylbenzoate-CoA ligase | ATP + Coenzyme A + o-Succinylbenzoate => AMP + Diphosphate + O-Succinylbenzoyl-CoA | cytosol | 6.2.1.26 | 525278.3.peg.2344 | -
naphthoate synthase | O-Succinylbenzoyl-CoA => Coenzyme A + 1,4-Dihydroxy-2-naphthoate | cytosol | 4.1.3.36 | 525278.3.peg.2345 | -
1,4-dihydroxy-2-naphthoate octaprenyltransferase (EC 2.5.1.74) | 1,4-Dihydroxy-2-naphthoate + Phytyl diphosphate <=> carbon dioxide + Demethylphylloquinone + proton + Diphosphate | cytosol | - | 525278.3.peg.2031 or 525278.3.peg.86 | -
1,4-dihydroxy-2-naphthoate octaprenyltransferase | 1,4-Dihydroxy-2-naphthoate + proton + all-trans-Octaprenyl diphosphate => 2-Demethylmenaquinol 8 + carbon dioxide + Diphosphate | cytosol | 2.5.1.74 | 525278.3.peg.2031 or 525278.3.peg.86 | -

Genes: 525278.3.peg.2031, 525278.3.peg.86, 525278.3.peg.2343, 525278.3.peg.2345, 525278.3.peg.2342, 525278.3.peg.2344, 525278.3.peg.2340